Folate biosynthesis in Cyanobium gracile PCC 6307
Subsystem of KBase model GCF_000316515.1, a genome-scale metabolic model of Cyanobium gracile PCC 6307. It holds 18 reactions and 16 genes.
The model file names no subsystems; reactions are grouped by the subsystem or pathway that their identifiers have in BiGG, VMH, KEGG or MetaCyc, so a group may be only a fragment of its pathway.

1. 5,6,7,8-tetrahydrobiopterin:NAD+ oxidoreductase, EC 1.5.1.34, 1.6.99.7
   NADH + H+ + Dihydrobiopterin <-> NAD + Tetrahydrobiopterin  (cytosol)
   Genes: CYAGR_RS12315

2. Tetrahydrobiopterin:NADP+ oxidoreductase, EC 1.1.1.153
   NADP + Tetrahydrobiopterin <-> NADPH + H+ + 6-Lactoyl-5,6,7,8-tetrahydropterin  (cytosol)
   Genes: CYAGR_RS00180

3. 6-Lactoyl-5,6,7,8-tetrahydropterin:NADP+ 2'-oxidoreductase, EC 1.1.1.153, 1.1.1.220
   NADP + 6-Lactoyl-5,6,7,8-tetrahydropterin <-> NADPH + H+ + 6-Pyruvoyltetrahydropterin  (cytosol)
   Genes: CYAGR_RS00180

4. 2-amino-4-hydroxy-6-(erythro-1,2,3-trihydroxypropyl) dihydropteridine triphosphate lyase, EC 4.2.3.12
   7,8-Dihydroneopterin 3'-triphosphate <-> Triphosphate + 6-Pyruvoyltetrahydropterin  (cytosol)
   Genes: CYAGR_RS13910

5. 5,6,7,8-tetrahydrobiopterin:NADP+ oxidoreductase, EC 1.5.1.34
   NADPH + H+ + Dihydrobiopterin <-> NADP + Tetrahydrobiopterin  (cytosol)
   Genes: CYAGR_RS12315

6. chorismate:L-glutamine aminotransferase, EC 2.6.1.85
   L-Glutamine + Chorismate <-> L-Glutamate + ADC  (cytosol)
   Genes: CYAGR_RS13305 or CYAGR_RS13305 or CYAGR_RS11915

7. 7,8-dihydropteroate:L-glutamate ligase (ADP-forming), EC 6.3.2.12, 6.3.2.17
   ATP + L-Glutamate + Dihydropteroate -> ADP + Phosphate + H+ + Dihydrofolate  (cytosol)
   Genes: CYAGR_RS06335

8. Tetrahydrofolate:L-glutamate gamma-ligase (ADP-forming), EC 6.3.2.17
   ATP + L-Glutamate + Tetrahydrofolate -> ADP + Phosphate + H+ + THF-L-glutamate  (cytosol)
   Genes: CYAGR_RS06335

9. 4-amino-4-deoxychorismate pyruvate-lyase, EC 4.1.3.38
   ADC -> Pyruvate + H+ + ABEE  (cytosol)
   Genes: CYAGR_RS11920

10. 2-amino-4-hydroxy-6-hydroxymethyl-7,8-dihydropteridine-diphosphate:4-aminobenzoate 2-amino-4-hydroxydihydropteridine-6-methenyltransferase, EC 2.5.1.15
   ABEE + 2-Amino-4-hydroxy-6-hydroxymethyl-7-8-dihydropteridinediphosphate -> PPi + H+ + Dihydropteroate  (cytosol)
   Genes: CYAGR_RS03785

11. 2-amino-4-hydroxy-6-hydroxymethyl-7,8-dihydropteridine:4-aminobenzoate 2-amino-4-hydroxydihydropteridine-6-methenyltransferase, EC 2.5.1.15
   ABEE + 6-hydroxymethyl dihydropterin <-> H2O + Dihydropteroate  (cytosol)
   Genes: CYAGR_RS03785

12. GTP 8,9-hydrolase, EC 3.5.4.16
   H2O + GTP -> Formamidopyrimidine nucleoside triphosphate  (cytosol)
   Genes: CYAGR_RS00175

13. formamidopyrimidine nucleoside triphosphate amidohydrolase, EC 3.5.4.16
   H2O + Formamidopyrimidine nucleoside triphosphate <-> Formate + H+ + 2,5-Diaminopyrimidine nucleoside triphosphate  (cytosol)
   Genes: CYAGR_RS00175

14. 2,5-Diaminopyrimidine nucleoside triphosphate mutase, EC 3.5.4.16
   2,5-Diaminopyrimidine nucleoside triphosphate <-> 2,5-Diamino-6-(5'-triphosphoryl-3',4'-trihydroxy-2'-oxopentyl)- amino-4-oxopyrimidine  (cytosol)
   Genes: CYAGR_RS00175

15. 2-Amino-4-hydroxy-6-(erythro-1,2,3-trihydroxypropyl) dihydropteridine triphosphate hydrolase, EC 3.5.4.16
   2,5-Diamino-6-(5'-triphosphoryl-3',4'-trihydroxy-2'-oxopentyl)- amino-4-oxopyrimidine -> H2O + 7,8-Dihydroneopterin 3'-triphosphate  (cytosol)
   Genes: CYAGR_RS00175

16. 2-Amino-4-hydroxy-6-(erythro-1,2,3-trihydroxypropyl) dihydropteridine triphosphate phosphohydrolase (alkaline optimum), EC 3.1.3.1
   3 H2O + 7,8-Dihydroneopterin 3'-triphosphate -> 3 Phosphate + 3 H+ + Dihydroneopterin  (cytosol)
   Genes: CYAGR_RS02745 and CYAGR_RS16510 and CYAGR_RS05195 and CYAGR_RS08725 and CYAGR_RS16630

17. 2-amino-4-hydroxy-6-(D-erythro-1,2,3-trihydroxypropyl)-7,8-dihydropteridine glycolaldehyde-lyase, EC 4.1.2.25
   Dihydroneopterin <-> Glycolaldehyde + 6-hydroxymethyl dihydropterin  (cytosol)
   Genes: CYAGR_RS00655

18. ATP:2-amino-4-hydroxy-6-hydroxymethyl-7,8-dihydropteridine 6'-pyrophosphotransferase, EC 2.7.6.3
   ATP + 6-hydroxymethyl dihydropterin <-> AMP + H+ + 2-Amino-4-hydroxy-6-hydroxymethyl-7-8-dihydropteridinediphosphate  (cytosol)
   Genes: CYAGR_RS09985